Cardiolipin Biosynthesis CL(i-16:0/17:0/i-18:0/22:0) (SMP0318060)

Organism: Mus musculus
Category: Metabolite Pathway / Metabolic

Summary
Cardiolipin (CL) is an important component of the inner mitochondrial membrane where it constitutes about 20% of the total lipid composition. It is essential for the optimal function of numerous enzymes that are involved in mitochondrial energy metabolism (Wikipedia). Cardiolipin biosynthesis occurs mainly in the mitochondria, but there also exists an alternative synthesis route for CDP-diacylglycerol that takes place in the endoplasmic reticulum. This second route may supplement this pathway. All membrane-localized enzymes are coloured dark green in the image. First, dihydroxyacetone phosphate (or glycerone phosphate) from glycolysis is used by the cytosolic enzyme glycerol-3-phosphate dehydrogenase [NAD(+)] to synthesize sn-glycerol 3-phosphate. Second, the mitochondrial outer membrane enzyme glycerol-3-phosphate acyltransferase esterifies an acyl-group to the sn-1 position of sn-glycerol 3-phosphate to form 1-acyl-sn-glycerol 3-phosphate (lysophosphatidic acid or LPA). Third, the enzyme 1-acyl-sn-glycerol-3-phosphate acyltransferase converts LPA into phosphatidic acid (PA or 1,2-diacyl-sn-glycerol 3-phosphate) by esterifying an acyl-group to the sn-2 position of the glycerol backbone. PA is then transferred to the inner mitochondrial membrane to continue cardiolipin synthesis. Fourth, magnesium-dependent phosphatidate cytidylyltransferase catalyzes the conversion of PA into CDP-diacylglycerol. Fifth, CDP-diacylglycerol--glycerol-3-phosphate 3-phosphatidyltransferase synthesizes phosphatidylglycerophosphate (PGP). Sixth, phosphatidylglycerophosphatase and protein-tyrosine phosphatase dephosphorylates PGP to form phosphatidylglycerol (PG). Last, cardiolipin synthase catalyzes the synthesis of cardiolipin by transferring a phosphatidyl group from a second CDP-diacylglycerol to PG. It requires a divalent metal cation cofactor.

Reactions among these elements
1. Dihydroxyacetone phosphate + NADH => Glycerol 3-phosphate + NAD; catalysed by Glycerol-3-phosphate dehydrogenase [NAD(+)], cytoplasmic (Gpd1)

Proteins
Glycerol-3-phosphate dehydrogenase [NAD(+)], cytoplasmic (Gpd1, P13707); Glycerol-3-phosphate dehydrogenase [NAD(+)], cytoplasmic (Gpd1, Q5DTS5); 1-Acyl-sn-glycerol-3-phosphate acyltransferase epsilon (Agpat5, Q9D1E8); 1-acyl-sn-glycerol-3-phosphate acyltransferase epsilon (Agpat5, Q8CGN6); Phosphatidate cytidylyltransferase 2 (Cds2, Q99L43); Phosphatidate cytidylyltransferase 2 (Cds2, Q6NSU1); CDP-diacylglycerol--glycerol-3-phosphate 3-phosphatidyltransferase, mitochondrial (Pgs1, Q8BHF7); CDP-diacylglycerol--glycerol-3-phosphate 3-phosphatidyltransferase, mitochondrial (Pgs1, Q8R4R7); Phosphatidylglycerophosphatase and protein-tyrosine phosphatase 1 (Ptpmt1, Q66GT5); Phosphatidylglycerophosphatase and protein-tyrosine phosphatase 1 (Ptpmt1, Q9D622); Glycerol-3-phosphate acyltransferase; Cardiolipin synthase

Genes in the diagram
Gpam, Crls1

Metabolites
Coenzyme A; Cytidine monophosphate; Cytidine triphosphate; Dihydroxyacetone phosphate; Glycerol 3-phosphate; Heptadecanoyl-CoA; Hydrogen Ion; Isohexadecanoyl-CoA; NAD; NADH; PG(16:0/16:0); Phosphate; Pyrophosphate; Water

References
PMID 3027100, PMID 3755721, PMID 3015943, PMID 1721057, PMID 16682971, PMID 16141072